SRR22360818_bin.16 (ParkinsonLab/Chicken_microbiome): L-glutamine biosynthesis I
Organism: an organism or community that the file does not name
3 reactions and 1 gene.

reaction | equation | compartment | EC | gene rule | PMID
L-Glutamate:ammonia ligase (ADP-forming) | ATP + NH3 + L-Glutamate → Phosphate + H+ + ADP + L-Glutamine | cytosol | 6.3.1.2 | k141_8556_2624_1401 | -
glutamine synthetase, putative | ATP + NH3 + Undecaprenyl-diphospho-N-acetylmuramoyl-(N-acetylglucosamine)-L-alanyl-D-glutamyl-L-lysyl-D-alanyl-D-alanine → Phosphate + H+ + ADP + Undecaprenyl-diphospho-N-acetylmuramoyl-(N-acetylglucosamine)-L-alanyl-D-glutaminyl-L-lysyl-D-alanyl-D-alanine | cytosol | 6.3.1.2 | k141_8556_2624_1401 | -
glutamine synthetase, putative | ATP + NH3 + Undecaprenyl-diphospho-N-acetylmuramoyl--N-acetylglucosamine-L-ala-D-glu-meso-2-6-diaminopimeloyl-D-ala-D-ala → Phosphate + H+ + ADP + Undecaprenyl-diphospho-N-acetylmuramoyl-(N-acetylglucosamine)-L-alanyl-D-glutaminyl-meso-2,6-diaminopimeloyl-D-alanyl-D-alanine | cytosol | 6.3.1.2 | k141_8556_2624_1401 | -